Nicotinate and nicotinamide metabolism in an organism or community that the file does not name
Subsystem of gapfilled_cpd00254_c0 (C-CoMP-STC/GEM-mit1002), a genome-scale metabolic model of an organism or community that the file does not name. It holds 12 reactions and 15 genes.
The model file names no subsystems; reactions are grouped by the subsystem or pathway that their identifiers have in BiGG, VMH, KEGG or MetaCyc, so a group may be only a fragment of its pathway.

reaction | equation | compartment | EC | gene rule | PMID
NAD+ phosphohydrolase | H2O + NAD → AMP + 2 H+ + Nicotinamide ribonucleotide | cytosol | 3.6.1.22, 3.6.1.9 | 3676 | -
Nicotinamide ribonucleotide phosphohydrolase | H2O + Nicotinamide ribonucleotide → Phosphate + N-Ribosylnicotinamide | cytosol | 3.1.3.5 | 684 | -
Nicotinamide-D-ribonucleotide amidohydrolase | H2O + Nicotinamide ribonucleotide ⇌ NH3 + Nicotinate ribonucleotide | cytosol | 3.5.1.42 | 930 | -
Nicotinate D-ribonucleotide phosphohydrolase | H2O + Nicotinate ribonucleotide → Phosphate + Nicotinate D-ribonucleoside | cytosol | 3.1.3.5 | 849 or 498 or 684 | -
ATP:nicotinamide-nucleotide adenylyltransferase | ATP + Nicotinate ribonucleotide ⇌ PPi + Deamido-NAD | cytosol | 2.7.7.1, 2.7.7.18 | 1777 | -
deamido-NAD+:ammonia ligase (AMP-forming) | ATP + NH3 + Deamido-NAD → NAD + PPi + AMP + 2 H+ | cytosol | 6.3.1.5, 6.3.5.1 | 2637 | -
ATP:nicotinamide-nucleotide adenylyltransferase | ATP + Nicotinamide ribonucleotide → NAD + PPi | cytosol | 2.7.7.1, 2.7.7.18 | 1777 | -
NADPH:NAD+ oxidoreductase (B-specific) | NAD + NADPH ⇌ NADH + NADP | cytosol | 1.6.1.1, 1.6.1.2, 1.6.1.3 | 3260 or 3786 or 3788 or 3787 | -
ATP:NAD+ 2'-phosphotransferase | ATP + NAD → NADP + ADP + H+ | cytosol | 2.7.1.23 | 1392 | -
L-aspartate:oxygen oxidoreductase | O2 + L-Aspartate → H2O2 + H+ + Iminoaspartate | cytosol | 1.4.3.16 | 2630 | -
glycerone phosphate:iminosuccinate alkyltransferase (cyclizing) | Glycerone-phosphate + Iminoaspartate → 2 H2O + Phosphate + Quinolinate | cytosol | 2.5.1.72 | 1301 | -
Nicotinate-nucleotide:pyrophosphate phosphoribosyltransferase (carboxylating) | H+ + PRPP + Quinolinate → CO2 + PPi + Nicotinate ribonucleotide | cytosol | 2.4.2.19 | 2905 | -